One subsystem of Escherichia_45 (cgj-tang/MAMBO_MCMC_run), a genome-scale metabolic model of Escherichia coli O55:H7 str. CB9615: 8 reactions and 6 genes.
The model file names no subsystems; reactions are grouped by the subsystem or pathway that their identifiers have in BiGG, VMH, KEGG or MetaCyc, so a group may be only a fragment of its pathway.

1. rxn03012, EC 3.5.99.-
   L-2-Amino-6-oxopimelate → H2O + H+ + tetrahydrodipicolinate  (cytosol_0)
   Genes: unknown gene

2. N Succinyl L 2 6 diaminoheptanedioate 2 oxoglutarate amino transferase, EC 2.6.1.17
   2-Oxoglutarate + N-Succinyl-L-2,6-diaminopimelate ⇌ L-Glutamate + N-Succinyl-L-2-amino-6-oxopimelate  (cytosol_0)
   Genes: fig|701177.3.peg.4076

3. Succinyl CoA 2 3 4 5 tetrahydropyridine 2 6 dicarboxylate N succinyltransferase, EC 2.3.1.117
   CoA + N-Succinyl-L-2-amino-6-oxopimelate → H2O + Succinyl-CoA + tetrahydrodipicolinate  (cytosol_0)
   Genes: (fig|701177.3.peg.170) or (fig|701177.3.peg.170)

4. N-Succinyl-LL-2,6-diaminoheptanedioate amidohydrolase, EC 3.5.1.18
   H2O + N-Succinyl-L-2,6-diaminopimelate ⇌ Succinate + LL-2,6-Diaminopimelate  (cytosol_0)
   Genes: fig|701177.3.peg.3025

5. LL-2,6-Diaminoheptanedioate 2-epimerase, EC 5.1.1.7
   LL-2,6-Diaminopimelate ⇌ meso-2,6-Diaminopimelate  (cytosol_0)
   Genes: fig|701177.3.peg.4615

6. UDP N acetylmuramoyl L alanyl D glutamate L meso 2 6 diaminoheptanedioate gamma ligase ADP forming, EC 6.3.2.13
   ATP + meso-2,6-Diaminopimelate + UDP-N-acetylmuramoyl-L-alanyl-D-glutamate → ADP + Phosphate + H+ + UDP-N-acetylmuramoyl-L-alanyl-D-gamma-glutamyl-meso-2-6-diaminopimelate  (cytosol_0)
   Genes: fig|701177.3.peg.90

7. UDP N acetylmuramoyl L alanyl D glutamyl meso 2 6 diaminoheptanedioate D alanyl D alanine ligaseADP forming, EC 6.3.2.10, 6.3.2.15
   ATP + Ala-Ala + UDP-N-acetylmuramoyl-L-alanyl-D-gamma-glutamyl-meso-2-6-diaminopimelate → ADP + Phosphate + H+ + UDP-N-acetylmuramoyl-L-alanyl-D-glutamyl-6-carboxy-L-lysyl-D-alanyl- D-alanine  (cytosol_0)
   Genes: unknown gene

8. meso 2 6 diaminoheptanedioate carboxy lyase L lysine forming, EC 4.1.1.20
   H+ + meso-2,6-Diaminopimelate ⇌ CO2 + L-Lysine  (cytosol_0)
   Genes: fig|701177.3.peg.3509

Genes: fig|701177.3.peg.4615, fig|701177.3.peg.90, fig|701177.3.peg.3509, fig|701177.3.peg.4076, fig|701177.3.peg.170, fig|701177.3.peg.3025

Subsystem: Lysine biosynthesis